Glucosinolate biosynthesis in Rubrobacter xylanophilus (strain DSM 9941 / NBRC 16129)
Subsystem of Path2Models BMID000000141687, a genome-scale metabolic model of Rubrobacter xylanophilus (strain DSM 9941 / NBRC 16129). It holds 3 reactions and 4 genes.
The model assigns no subsystems; reactions are grouped by the KEGG pathway of their KEGG reaction, so a group may be only a fragment of its pathway. Arrows are two-way because the pipeline did not curate directions.

- 3-methyl-2-oxobutanoate + L-glutamate <-> L-valine zwitterion + 2-oxoglutarate in the intracellular. L-Valine:2-oxoglutarate aminotransferase (EC 2.6.1.42, 2.6.1.6), encoded by Rxyl_0760 or Rxyl_3128 or Rxyl_2467 or MetaCyc_GH8O_3190_MONOMER.
- 2-oxoglutarate + L-isoleucine zwitterion <-> (S)-3-methyl-2-oxovalerate + L-glutamate in the intracellular. L-Isoleucine:2-oxoglutarate aminotransferase (EC 2.6.1.42, 2.6.1.67), encoded by Rxyl_0760 or Rxyl_3128 or Rxyl_2467 or MetaCyc_GH8O_3190_MONOMER.
- 4-methyl-2-oxopentanoate + L-glutamate <-> L-leucine zwitterion + 2-oxoglutarate in the intracellular. L-Leucine:2-oxoglutarate aminotransferase (EC 2.6.1.42, 2.6.1.6, 2.6.1.67), encoded by Rxyl_0760 or Rxyl_3128 or Rxyl_2467 or MetaCyc_GH8O_3190_MONOMER.

Genes: Rxyl_0760, Rxyl_3128, Rxyl_2467, MetaCyc_GH8O_3190_MONOMER